Path2Models BMID000000140830: Selenocompound metabolism
Organism: Ferroglobus placidus (strain DSM 10642 / AEDII12DO)
5 reactions and 7 genes.
The model assigns no subsystems; reactions are grouped by the KEGG pathway of their KEGG reaction, so a group may be only a fragment of its pathway. Arrows are two-way because the pipeline did not curate directions.

1. Hydrogen selenide:NADP+ oxidoreductase, EC 1.8.1.2, 1.8.1.9
   2 H(+) + 3 H2O + 3 NADP(+) + hydrogen selenide <-> 5 H(+) + selenous acid + 3 NADPH  (intracellular)
   Genes: trxB [Ferp_2549]

2. ATP:selenate adenylyltransferase, EC 2.7.7.4
   2 H(+) + selenic acid + ATP <-> 2 H(+) + diphosphate(3-) + adenosine 5'-phosphoselenate  (intracellular)
   Genes: sat [Ferp_2216] or sat [Ferp_2432] or MetaCyc_GHX0_2265_MONOMER or MetaCyc_GHX0_2484_MONOMER or MetaCyc_GHX0_2493_MONOMER

3. Selenomethionine:tRNAMet ligase (AMP-forming), EC 6.1.1.10
   diphosphate(3-) + AMP + Sem-tRNA(Met) <-> L-selenomethionine + ATP + tRNA(Met)  (intracellular)
   Genes: metG [Ferp_2292]

4. 5-methyltetrahydropteroyltri-L-glutamate:L-selenohomocysteine Se-methyltransferase, EC 2.1.1.13, 2.1.1.14
   5 H(+) + L-selenomethionine + tetrahydropteroyltri-L-glutamate(4-) <-> 5 H(+) + selenohomocysteine + 5-methyltetrahydropteroyltri-L-glutamate(4-)  (intracellular)
   Genes: FERP_RS08670 [Ferp_1730]

5. methaneselenol:NADP+ oxidoreductase, EC 1.8.1.9
   2 H2O + 2 NADP(+) + methylselenol <-> 2 H(+) + Methylselenic acid + 2 NADPH  (intracellular)
   Genes: trxB [Ferp_2549]